Fatty acid synthesis in Escherichia coli P0304777 4
Subsystem of AGORA2 Escherichia coli P0304777 4, a genome-scale metabolic model of Escherichia coli P0304777 4, version 2.01. It holds 127 reactions and 12 genes.

- 2-methylpropionyl-ACP,isobutyryl-ACP + H+ + Malonyl-[acyl-carrier protein] -> 4-methyl-3-oxo-pentanoyl-ACP + acyl carrier protein + CO2 in the cytosol. 2-methylpropionyl-ACPmalonyl-[acyl-carrier-protein] C-acyltransferase (decarboxylating) (EC 2.3.1.41), encoded by ECP03047774_RS06080 and ECP03047774_RS06100. MetaNetX MNXR47568.
- 4-methyl-3-oxo-pentanoyl-ACP + H+ + NADPH <-> 4-methyl-3-hydroxy-pentanoyl-ACP + NADP+ in the cytosol. 4-methyl-3-oxo-pentanoyl-ACPNADP+ oxidoreductase (EC 1.1.1.100), encoded by ECP03047774_RS06090 or ECP03047774_RS22850. MetaNetX MNXR27684.
- 3-methylbutanoyl-ACP,isovaleryl-ACP + H+ + Malonyl-[acyl-carrier protein] -> 5-methyl-3-oxo-hexanoyl-ACP + acyl carrier protein + CO2 in the cytosol. 3-methylbutanoyl-ACPmalonyl-[acyl-carrier-protein] C-acyltransferase (decarboxylating) (EC 2.3.1.41), encoded by ECP03047774_RS06080 and ECP03047774_RS06100. MetaNetX MNXR47561.
- 5-methyl-3-oxo-hexanoyl-ACP + H+ + NADPH <-> 5-methyl-3-hydroxy-hexanoyl-ACP + NADP+ in the cytosol. 5-methyl-3-oxo-hexanoyl-ACPNADP+ oxidoreductase (EC 1.1.1.100), encoded by ECP03047774_RS22850 or ECP03047774_RS06090. MetaNetX MNXR27659.
- 5-methyl-3-hydroxy-hexanoyl-ACP -> 5-methyl-trans-hex-2-enoyl-ACP + H2O in the cytosol. 5-methyl-3-hydroxy-hexanoyl-ACP hydro-lyase (EC 4.2.1.59), no gene assigned. MetaNetX MNXR27660.
- 5-methyl-trans-hex-2-enoyl-ACP + H+ + NADH -> 5-methyl-hexanoyl-ACP + NAD+ in the cytosol. 5-methyl-trans-hex-2-enoyl-ACPNAD+ oxidoreductase (A-specific) (EC 1.3.1.9), encoded by ECP03047774_RS07090. MetaNetX MNXR27713.
- 5-methyl-hexanoyl-ACP + H+ + Malonyl-[acyl-carrier protein] -> 7-methyl-3-oxo-octanoyl-ACP + acyl carrier protein + CO2 in the cytosol. 5-methyl-hexanoyl-ACPmalonyl-[acyl-carrier-protein] C-acyltransferase (decarboxylating) (EC 2.3.1.41), encoded by ECP03047774_RS06080 and ECP03047774_RS06100. MetaNetX MNXR47562.
- 7-methyl-3-oxo-octanoyl-ACP + H+ + NADPH <-> 7-methyl-3-hydroxy-octanoyl-ACP + NADP+ in the cytosol. 7-methyl-3-oxo-octanoyl-ACPNADP+ oxidoreductase (EC 1.1.1.100), encoded by ECP03047774_RS06090 or ECP03047774_RS22850. MetaNetX MNXR27663.
- 7-methyl-3-hydroxy-octanoyl-ACP -> 7-methyl-trans-oct-2-enoyl-ACP + H2O in the cytosol. 7-methyl-3-hydroxy-octanoyl-ACP hydro-lyase (EC 4.2.1.59), no gene assigned. MetaNetX MNXR27664.
- 7-methyl-trans-oct-2-enoyl-ACP + H+ + NADH -> 7-methyl-octanoyl-ACP + NAD+ in the cytosol. 7-methyl-trans-oct-2-enoyl-ACPNAD+ oxidoreductase (A-specific) (EC 1.3.1.9), encoded by ECP03047774_RS07090. MetaNetX MNXR27714.
- 7-methyl-octanoyl-ACP + H+ + Malonyl-[acyl-carrier protein] -> 9-methyl-3-oxo-decanoyl-ACP + acyl carrier protein + CO2 in the cytosol. 7-methyl-octanoyl-ACPmalonyl-[acyl-carrier-protein] C-acyltransferase (decarboxylating) (EC 2.3.1.41), encoded by ECP03047774_RS06100 and ECP03047774_RS06080. MetaNetX MNXR47563.
- 9-methyl-3-oxo-decanoyl-ACP + H+ + NADPH <-> 9-methyl-3-hydroxy-decanoyl-ACP + NADP+ in the cytosol. 9-methyl-3-oxo-decanoyl-ACPNADP+ oxidoreductase (EC 1.1.1.100), encoded by ECP03047774_RS06090 or ECP03047774_RS22850. MetaNetX MNXR27667.
- 9-methyl-3-hydroxy-decanoyl-ACP -> 9-methyl-trans-dec-2-enoyl-ACP + H2O in the cytosol. 9-methyl-3-hydroxy-decanoyl-ACP hydro-lyase (EC 4.2.1.59), no gene assigned. MetaNetX MNXR27668.
- 9-methyl-trans-dec-2-enoyl-ACP + H+ + NADH -> 9-methyl-decanoyl-ACP + NAD+ in the cytosol. 9-methyl-trans-dec-2-enoyl-ACPNAD+ oxidoreductase (A-specific) (EC 1.3.1.9), encoded by ECP03047774_RS07090. MetaNetX MNXR27715.
- 9-methyl-decanoyl-ACP + H+ + Malonyl-[acyl-carrier protein] -> 11-methyl-3-oxo-dodecanoyl-ACP + acyl carrier protein + CO2 in the cytosol. 9-methyl-decanoyl-ACPmalonyl-[acyl-carrier-protein] C-acyltransferase (decarboxylating) (EC 2.3.1.41), encoded by ECP03047774_RS06100 and ECP03047774_RS06080. MetaNetX MNXR47564.
- 11-methyl-3-oxo-dodecanoyl-ACP + H+ + NADPH <-> 11-methyl-3-hydroxy-dodecanoyl-ACP + NADP+ in the cytosol. 11-methyl-3-oxo-dodecanoyl-ACPNADP+ oxidoreductase (EC 1.1.1.100), encoded by ECP03047774_RS06090 or ECP03047774_RS22850. MetaNetX MNXR27671.
- 11-methyl-3-hydroxy-dodecanoyl-ACP -> 11-methyl-trans-dodec-2-enoyl-ACP + H2O in the cytosol. 11-methyl-3-hydroxy-dodecanoyl-ACP hydro-lyase (EC 4.2.1.59), no gene assigned. MetaNetX MNXR27672.
- 11-methyl-trans-dodec-2-enoyl-ACP + H+ + NADH -> 11-methyl-dodecanoyl-ACP + NAD+ in the cytosol. 11-methyl-trans-dodec-2-enoyl-ACPNAD+ oxidoreductase (A-specific) (EC 1.3.1.9), encoded by ECP03047774_RS07090. MetaNetX MNXR27716.
- 11-methyl-dodecanoyl-ACP + H+ + Malonyl-[acyl-carrier protein] -> 13-methyl-3-oxo-tetra-decanoyl-ACP + acyl carrier protein + CO2 in the cytosol. 11-methyl-dodecanoyl-ACPmalonyl-[acyl-carrier-protein] C-acyltransferase (decarboxylating) (EC 2.3.1.41), encoded by ECP03047774_RS06080 and ECP03047774_RS06100. MetaNetX MNXR47565.
- 13-methyl-3-oxo-tetra-decanoyl-ACP + H+ + NADPH <-> 13-methyl-3-hydroxy-tetra-decanoyl-ACP + NADP+ in the cytosol. 13-methyl-3-oxo-tetra-decanoyl-ACPNADP+ oxidoreductase (EC 1.1.1.100), encoded by ECP03047774_RS06090 or ECP03047774_RS22850. MetaNetX MNXR27675.
- 13-methyl-3-hydroxy-tetra-decanoyl-ACP -> 13-methyl-trans-tetra-dec-2-enoyl-ACP + H2O in the cytosol. 13-methyl-3-hydroxy-tetra-decanoyl-ACP hydro-lyase (EC 4.2.1.59), no gene assigned. MetaNetX MNXR27676.
- 13-methyl-trans-tetra-dec-2-enoyl-ACP + H+ + NADH -> 13-methyl-tetra-decanoyl-ACP + NAD+ in the cytosol. 13-methyl-trans-tetra-dec-2-enoyl-ACPNAD+ oxidoreductase (A-specific) (EC 1.3.1.9), encoded by ECP03047774_RS07090. MetaNetX MNXR27717.
- 13-methyl-tetra-decanoyl-ACP + H+ + Malonyl-[acyl-carrier protein] -> 15-methyl-3-oxo-hexa-decanoyl-ACP + acyl carrier protein + CO2 in the cytosol. 13-methyl-tetra-decanoyl-ACPmalonyl-[acyl-carrier-protein] C-acyltransferase (decarboxylating) (EC 2.3.1.41), encoded by ECP03047774_RS06080 and ECP03047774_RS06100. MetaNetX MNXR47566.
- 15-methyl-3-oxo-hexa-decanoyl-ACP + H+ + NADPH <-> 15-methyl-3-hydroxy-hexa-decanoyl-ACP + NADP+ in the cytosol. 15-methyl-3-oxo-hexa-decanoyl-ACPNADP+ oxidoreductase (EC 1.1.1.100), encoded by ECP03047774_RS22850 or ECP03047774_RS06090. MetaNetX MNXR27679.
- 15-methyl-3-hydroxy-hexa-decanoyl-ACP -> 15-methyl-trans-hexa-dec-2-enoyl-ACP + H2O in the cytosol. 15-methyl-3-hydroxy-hexa-decanoyl-ACP hydro-lyase (EC 4.2.1.59), no gene assigned. MetaNetX MNXR27680.
- 15-methyl-trans-hexa-dec-2-enoyl-ACP + H+ + NADH -> 15-methyl-hexa-decanoyl-ACP + NAD+ in the cytosol. 15-methyl-trans-hexa-dec-2-enoyl-ACPNAD+ oxidoreductase (A-specific) (EC 1.3.1.9), encoded by ECP03047774_RS07090. MetaNetX MNXR27718.
- 2-methylbutanoyl-ACP,2-methylbutyryl-ACP + H+ + Malonyl-[acyl-carrier protein] -> 4-methyl-3-oxo-hexanoyl-ACP + acyl carrier protein + CO2 in the cytosol. 4-methyl-3-oxo-hexanoyl-ACPmalonyl-[acyl-carrier-protein] C-acyltransferase (decarboxylating) (EC 2.3.1.41), encoded by ECP03047774_RS06080 and ECP03047774_RS06100. MetaNetX MNXR47554.
- 4-methyl-3-oxo-hexanoyl-ACP + H+ + NADPH <-> 4-methyl-3-hydroxy-hexanoyl-ACP + NADP+ in the cytosol. 4-methyl-3-oxo-hexanoyl-ACPNADP+ oxidoreductase (EC 1.1.1.100), encoded by ECP03047774_RS06090 or ECP03047774_RS22850. MetaNetX MNXR27634.
- 4-methyl-3-hydroxy-hexanoyl-ACP -> 4-methyl-trans-hex-2-enoyl-ACP + H2O in the cytosol. 4-methyl-3-hydroxy-hexanoyl-ACP hydro-lyase (EC 4.2.1.59), no gene assigned. MetaNetX MNXR27635.
- 4-methyl-trans-hex-2-enoyl-ACP + H+ + NADH -> 4-methyl-hexanoyl-ACP + NAD+ in the cytosol. 4-methyl-trans-hex-2-enoyl-ACPNAD+ oxidoreductase (A-specific) (EC 1.3.1.9), encoded by ECP03047774_RS07090. MetaNetX MNXR27707.
- 4-methyl-hexanoyl-ACP + H+ + Malonyl-[acyl-carrier protein] -> 6-methyl-3-oxo-octanoyl-ACP + acyl carrier protein + CO2 in the cytosol. 4-methyl-hexanoyl-ACPmalonyl-[acyl-carrier-protein] C-acyltransferase (decarboxylating) (EC 2.3.1.41), encoded by ECP03047774_RS06080 and ECP03047774_RS06100. MetaNetX MNXR47555.
- 6-methyl-3-oxo-octanoyl-ACP + H+ + NADPH <-> 6-methyl-3-hydroxy-octanoyl-ACP + NADP+ in the cytosol. 6-methyl-3-oxo-octanoyl-ACPNADP+ oxidoreductase (EC 1.1.1.100), encoded by ECP03047774_RS06090 or ECP03047774_RS22850. MetaNetX MNXR27638.
- 6-methyl-3-hydroxy-octanoyl-ACP -> 6-methyl-trans-oct-2-enoyl-ACP + H2O in the cytosol. 6-methyl-3-hydroxy-octanoyl-ACP hydro-lyase (EC 4.2.1.59), no gene assigned. MetaNetX MNXR27639.
- 6-methyl-trans-oct-2-enoyl-ACP + H+ + NADH -> 6-methyl-octanoyl-ACP + NAD+ in the cytosol. 6-methyl-trans-oct-2-enoyl-ACPNAD+ oxidoreductase (A-specific) (EC 1.3.1.9), encoded by ECP03047774_RS07090. MetaNetX MNXR27708.
- 6-methyl-octanoyl-ACP + H+ + Malonyl-[acyl-carrier protein] -> 8-methyl-3-oxo-decanoyl-ACP + acyl carrier protein + CO2 in the cytosol. 6-methyl-octanoyl-ACPmalonyl-[acyl-carrier-protein] C-acyltransferase (decarboxylating) (EC 2.3.1.41), encoded by ECP03047774_RS06080 and ECP03047774_RS06100. MetaNetX MNXR47556.
- 8-methyl-3-oxo-decanoyl-ACP + H+ + NADPH <-> 8-methyl-3-hydroxy-decanoyl-ACP + NADP+ in the cytosol. 8-methyl-3-oxo-decanoyl-ACPNADP+ oxidoreductase (EC 1.1.1.100), encoded by ECP03047774_RS22850 or ECP03047774_RS06090. MetaNetX MNXR27642.
- 8-methyl-3-hydroxy-decanoyl-ACP -> 8-methyl-trans-dec-2-enoyl-ACP + H2O in the cytosol. 8-methyl-3-hydroxy-decanoyl-ACP hydro-lyase (EC 4.2.1.59), no gene assigned. MetaNetX MNXR27643.
- 8-methyl-trans-dec-2-enoyl-ACP + H+ + NADH -> 8-methyl-decanoyl-ACP + NAD+ in the cytosol. 8-methyl-trans-dec-2-enoyl-ACPNAD+ oxidoreductase (A-specific) (EC 1.3.1.9), encoded by ECP03047774_RS07090. MetaNetX MNXR27709.
- 8-methyl-decanoyl-ACP + H+ + Malonyl-[acyl-carrier protein] -> 10-methyl-3-oxo-dodecanoyl-ACP + acyl carrier protein + CO2 in the cytosol. 8-methyl-decanoyl-ACPmalonyl-[acyl-carrier-protein] C-acyltransferase (decarboxylating) (EC 2.3.1.41), encoded by ECP03047774_RS06100 and ECP03047774_RS06080. MetaNetX MNXR47557.
- 10-methyl-3-oxo-dodecanoyl-ACP + H+ + NADPH <-> 10-methyl-3-hydroxy-dodecanoyl-ACP + NADP+ in the cytosol. 10-methyl-3-oxo-dodecanoyl-ACPNADP+ oxidoreductase (EC 1.1.1.100), encoded by ECP03047774_RS06090 or ECP03047774_RS22850. MetaNetX MNXR27646.
- 10-methyl-3-hydroxy-dodecanoyl-ACP -> 10-methyl-trans-dodec-2-enoyl-ACP + H2O in the cytosol. 10-methyl-3-hydroxy-dodecanoyl-ACP hydro-lyase (EC 4.2.1.59), no gene assigned. MetaNetX MNXR27647.
- 10-methyl-trans-dodec-2-enoyl-ACP + H+ + NADH -> 10-methyl-dodecanoyl-ACP + NAD+ in the cytosol. 10-methyl-trans-dodec-2-enoyl-ACPNAD+ oxidoreductase (A-specific) (EC 1.3.1.9), encoded by ECP03047774_RS07090. MetaNetX MNXR27710.
- 10-methyl-dodecanoyl-ACP + H+ + Malonyl-[acyl-carrier protein] -> 12-methyl-3-oxo-tetra-decanoyl-ACP + acyl carrier protein + CO2 in the cytosol. 10-methyl-dodecanoyl-ACPmalonyl-[acyl-carrier-protein] C-acyltransferase (decarboxylating) (EC 2.3.1.41), encoded by ECP03047774_RS06080 and ECP03047774_RS06100. MetaNetX MNXR47558.
- 12-methyl-3-oxo-tetra-decanoyl-ACP + H+ + NADPH <-> 12-methyl-3-hydroxy-tetra-decanoyl-ACP + NADP+ in the cytosol. 12-methyl-3-oxo-tetra-decanoyl-ACPNADP+ oxidoreductase (EC 1.1.1.100), encoded by ECP03047774_RS06090 or ECP03047774_RS22850. MetaNetX MNXR27650.
- 12-methyl-3-hydroxy-tetra-decanoyl-ACP -> 12-methyl-trans-tetra-dec-2-enoyl-ACP + H2O in the cytosol. 12-methyl-3-hydroxy-tetra-decanoyl-ACP hydro-lyase (EC 4.2.1.59), no gene assigned. MetaNetX MNXR27651.
- 12-methyl-trans-tetra-dec-2-enoyl-ACP + H+ + NADH -> 12-methyl-tetra-decanoyl-ACP + NAD+ in the cytosol. 12-methyl-trans-tetra-dec-2-enoyl-ACPNAD+ oxidoreductase (A-specific) (EC 1.3.1.9), encoded by ECP03047774_RS07090. MetaNetX MNXR27711.
- 12-methyl-tetra-decanoyl-ACP + H+ + Malonyl-[acyl-carrier protein] -> 14-methyl-3-oxo-hexa-decanoyl-ACP + acyl carrier protein + CO2 in the cytosol. 12-methyl-tetra-decanoyl-ACPmalonyl-[acyl-carrier-protein] C-acyltransferase (decarboxylating) (EC 2.3.1.41), encoded by ECP03047774_RS06080 and ECP03047774_RS06100. MetaNetX MNXR47559.
- 14-methyl-3-oxo-hexa-decanoyl-ACP + H+ + NADPH <-> 14-methyl-3-hydroxy-hexa-decanoyl-ACP + NADP+ in the cytosol. 14-methyl-3-oxo-hexa-decanoyl-ACPNADP+ oxidoreductase (EC 1.1.1.100), encoded by ECP03047774_RS06090 or ECP03047774_RS22850. MetaNetX MNXR27654.
- 14-methyl-3-hydroxy-hexa-decanoyl-ACP -> 14-methyl-trans-hexa-dec-2-enoyl-ACP + H2O in the cytosol. 14-methyl-3-hydroxy-hexa-decanoyl-ACP hydro-lyase (EC 4.2.1.59), no gene assigned. MetaNetX MNXR27655.
- 14-methyl-trans-hexa-dec-2-enoyl-ACP + H+ + NADH -> 14-methyl-hexa-decanoyl-ACP + NAD+ in the cytosol. 14-methyl-trans-hexa-dec-2-enoyl-ACPNAD+ oxidoreductase (A-specific) (EC 1.3.1.9), encoded by ECP03047774_RS07090. MetaNetX MNXR27712.
- 10-methyl-trans-undec-2-enoyl-ACP + H+ + NADH -> 10-methyl-undecanoyl-ACP + NAD+ in the cytosol. 10-methyl-trans-undec-2-enoyl-ACPNAD+ oxidoreductase (A-specific) (EC 1.3.1.9), encoded by ECP03047774_RS07090. MetaNetX MNXR27722.
- 10-methyl-undecanoyl-ACP + H+ + Malonyl-[acyl-carrier protein] -> 12-methyl-3-oxo-tridecanoyl-ACP + acyl carrier protein + CO2 in the cytosol. 10-methyl-undecanoyl-ACPmalonyl-[acyl-carrier-protein] C-acyltransferase (decarboxylating) (EC 2.3.1.41), encoded by ECP03047774_RS06080 and ECP03047774_RS06100. MetaNetX MNXR47572.
- 12-methyl-3-oxo-tridecanoyl-ACP + H+ + NADPH <-> 12-methyl-3-hydroxy-tridecanoyl-ACP + NADP+ in the cytosol. 12-methyl-3-oxo-tridecanoyl-ACPNADP+ oxidoreductase (EC 1.1.1.100), encoded by ECP03047774_RS06090 or ECP03047774_RS22850. MetaNetX MNXR27700.
- 12-methyl-trans-tridec-2-enoyl-ACP + H+ + NADH -> 12-methyl-tridecanoyl-ACP + NAD+ in the cytosol. 12-methyl-trans-tridec-2-enoyl-ACPNAD+ oxidoreductase (A-specific) (EC 1.3.1.9), encoded by ECP03047774_RS07090. MetaNetX MNXR27723.
- 12-methyl-tridecanoyl-ACP + H+ + Malonyl-[acyl-carrier protein] -> 14-methyl-3-oxo-pentadecanoyl-ACP + acyl carrier protein + CO2 in the cytosol. 12-methyl-tridecanoyl-ACPmalonyl-[acyl-carrier-protein] C-acyltransferase (decarboxylating) (EC 2.3.1.41), encoded by ECP03047774_RS06100 and ECP03047774_RS06080. MetaNetX MNXR47573.
- 14-methyl-3-oxo-pentadecanoyl-ACP + H+ + NADPH <-> 14-methyl-3-hydroxy-pentadecanoyl-ACP + NADP+ in the cytosol. 14-methyl-3-oxo-pentadecanoyl-ACPNADP+ oxidoreductase (EC 1.1.1.100), encoded by ECP03047774_RS22850 or ECP03047774_RS06090. MetaNetX MNXR27704.
- 14-methyl-trans-pentadec-2-enoyl-ACP + H+ + NADH -> 14-methyl-pentadecanoyl-ACP + NAD+ in the cytosol. 14-methyl-trans-pentadec-2-enoyl-ACPNAD+ oxidoreductase (A-specific) (EC 1.3.1.9), encoded by ECP03047774_RS07090. MetaNetX MNXR27724.
- 4-methyl-trans-pent-2-enoyl-ACP + H+ + NADH -> 4-methyl-pentanoyl-ACP + NAD+ in the cytosol. 4-methyl-trans-pent-2-enoyl-ACPNAD+ oxidoreductase (A-specific) (EC 1.3.1.9), encoded by ECP03047774_RS07090. MetaNetX MNXR27719.
- 4-methyl-pentanoyl-ACP + H+ + Malonyl-[acyl-carrier protein] -> 6-methyl-3-oxo-heptanoyl-ACP + acyl carrier protein + CO2 in the cytosol. 4-methyl-pentanoyl-ACPmalonyl-[acyl-carrier-protein] C-acyltransferase (decarboxylating) (EC 2.3.1.41), encoded by ECP03047774_RS06080 and ECP03047774_RS06100. MetaNetX MNXR47569.
- 6-methyl-3-oxo-heptanoyl-ACP + H+ + NADPH <-> 6-methyl-3-hydroxy-heptanoyl-ACP + NADP+ in the cytosol. 6-methyl-3-oxo-heptanoyl-ACPNADP+ oxidoreductase (EC 1.1.1.100), encoded by ECP03047774_RS06090 or ECP03047774_RS22850. MetaNetX MNXR27688.
- 6-methyl-trans-hept-2-enoyl-ACP + H+ + NADH -> 6-methyl-heptanoyl-ACP + NAD+ in the cytosol. 6-methyl-trans-hept-2-enoyl-ACPNAD+ oxidoreductase (A-specific) (EC 1.3.1.9), encoded by ECP03047774_RS07090. MetaNetX MNXR27720.
- 6-methyl-heptanoyl-ACP + H+ + Malonyl-[acyl-carrier protein] -> 8-methyl-3-oxo-nonanoyl-ACP + acyl carrier protein + CO2 in the cytosol. 6-methyl-heptanoyl-ACPmalonyl-[acyl-carrier-protein] C-acyltransferase (decarboxylating) (EC 2.3.1.41), encoded by ECP03047774_RS06100 and ECP03047774_RS06080. MetaNetX MNXR47570.
- 8-methyl-3-oxo-nonanoyl-ACP + H+ + NADPH <-> 8-methyl-3-hydroxy-nonanoyl-ACP + NADP+ in the cytosol. 8-methyl-3-oxo-nonanoyl-ACPNADP+ oxidoreductase (EC 1.1.1.100), encoded by ECP03047774_RS22850 or ECP03047774_RS06090. MetaNetX MNXR27692.
- 8-methyl-trans-non-2-enoyl-ACP + H+ + NADH -> 8-methyl-nonanoyl-ACP + NAD+ in the cytosol. 8-methyl-trans-non-2-enoyl-ACPNAD+ oxidoreductase (A-specific) (EC 1.3.1.9), encoded by ECP03047774_RS07090. MetaNetX MNXR27721.
- 8-methyl-nonanoyl-ACP + H+ + Malonyl-[acyl-carrier protein] -> 10-methyl-3-oxo-undecanoyl-ACP + acyl carrier protein + CO2 in the cytosol. 8-methyl-nonanoyl-ACPmalonyl-[acyl-carrier-protein] C-acyltransferase (decarboxylating) (EC 2.3.1.41), encoded by ECP03047774_RS06080 and ECP03047774_RS06100. MetaNetX MNXR47571.
- 10-methyl-3-oxo-undecanoyl-ACP + H+ + NADPH <-> 10-methyl-3-hydroxy-undecanoyl-ACP + NADP+ in the cytosol. 10-methyl-3-oxo-undecanoyl-ACPNADP+ oxidoreductase (EC 1.1.1.100), encoded by ECP03047774_RS06090 or ECP03047774_RS22850. MetaNetX MNXR27696.
- 2-Methylprop-2-enoyl-CoA + H2O -> (S)-3-Hydroxyisobutyryl-CoA in the cytosol. 3-hydroxyacyl-CoA dehydratase (3-hydroxyisobutyryl-CoA) (EC 4.2.1.17), encoded by ECP03047774_RS20865 or ECP03047774_RS12550. MetaNetX MNXR32870.
- (R)-3-hydroxybutanoyl-CoA(4-) <-> crotonoyl-CoA(4-) + H2O in the cytosol. 3-hydroxyacyl-CoA ((R)-3-hydroxybutanoyl-CoA) (EC 4.2.1.55), encoded by ECP03047774_RS22840. MetaNetX MNXR154.
- (S)-3-hydroxybutanoyl-CoA(4-) <-> crotonoyl-CoA(4-) + H2O in the cytosol. 3-hydroxyacyl-CoA dehydratase (3-hydroxybutanoyl-CoA) (EC 4.2.1.17), encoded by ECP03047774_RS20865 or ECP03047774_RS12550. MetaNetX MNXR1863.
- 2-methylcrotonoyl-CoA(4-) + H2O <-> (2S,3S)-3-hydroxy-2-methylbutanoyl-CoA(4-) in the cytosol. 2-Methylprop-2-enoyl-CoA (2-Methylbut-2-enoyl-CoA) (EC 4.2.1.17), encoded by ECP03047774_RS12550 or ECP03047774_RS20865. MetaNetX MNXR1873.
- (2S,3S)-3-hydroxy-2-methylbutanoyl-CoA(4-) + NAD+ <-> 2-methylacetoacetyl-CoA(4-) + H+ + NADH in the cytosol. 3-hydroxyacyl-CoA dehydrogenase (2-Methylacetoacetyl-CoA) (EC 1.1.1.35), encoded by unknown gene and (ECP03047774_RS12550 or ECP03047774_RS20865). MetaNetX MNXR2909.
- ATP + CoA + tetradecanoate (n-C14:0) -> AMP + Diphosphate + Tetradecanoyl-CoA (n-C14:0CoA) in the cytosol. Fatty-Acid- Coenzyme A Ligase (Tetradecanoate) (EC 6.2.1.3), encoded by ECP03047774_RS09665 or ECP03047774_RS16265 or ECP03047774_RS16270.
- ATP + CoA + Hexadecanoate (n-C16:0) -> AMP + Palmitoyl-CoA (n-C16:0CoA) + Diphosphate in the cytosol. C160 Fatty Acid Activation (EC 6.2.1.3), encoded by ECP03047774_RS16265 or ECP03047774_RS09665 or ECP03047774_RS16270.
- ATP + CoA + Hexadecenoate (n-C16:1) <-> AMP + Hexadecenoyl-CoA (n-C16:1CoA) + Diphosphate in the cytosol. Fatty-Acid- Coenzyme A Ligase (Hexadecenoate), encoded by ECP03047774_RS16270 or ECP03047774_RS09665 or ECP03047774_RS16265. MetaNetX MNXR99156.
- ATP + CoA + octadecanoate (n-C18:0) -> AMP + Diphosphate + Stearoyl-CoA (n-C18:0CoA) in the cytosol. C180 Fatty Acid Activation (EC 6.2.1.3), encoded by ECP03047774_RS16270 or ECP03047774_RS09665 or ECP03047774_RS16265.
- ATP + CoA + octadecenoate (n-C18:1) -> AMP + Octadecenoyl-CoA (n-C18:1CoA) + Diphosphate in the cytosol. C181 Fatty Acid Activation (EC 6.2.1.3), encoded by ECP03047774_RS16270 or ECP03047774_RS16265 or ECP03047774_RS09665.
- ATP + CoA + Fatty acid (Anteiso-C15:0) <-> fa4coa,Anteiso-C15:0 CoA Anteisopentadecanoyl-CoA + AMP + Diphosphate in the cytosol. fatty-acid--CoA ligase (ANTEISO15) (EC 6.2.1.3), encoded by ECP03047774_RS16270 or ECP03047774_RS09665 or ECP03047774_RS16265. MetaNetX MNXR27602.
- ATP + CoA + Fatty acid (Anteiso-C17:0) <-> fa12coa,Anteiso-C17:0 CoA Anteisoheptadecanoyl-CoA + AMP + Diphosphate in the cytosol. fatty-acid--CoA ligase (ANTEISO17) (EC 6.2.1.3), encoded by ECP03047774_RS16270 or ECP03047774_RS09665 or ECP03047774_RS16265. MetaNetX MNXR27605.
- ATP + CoA + Fatty acid (Iso-C14:0) <-> AMP + fa1coa,Iso-C14:0 CoA Isotetradecanoyl-CoA + Diphosphate in the cytosol. fatty-acid--CoA ligase (ISO14) (EC 6.2.1.3), encoded by ECP03047774_RS09665 or ECP03047774_RS16265 or ECP03047774_RS16270. MetaNetX MNXR27601.
- ATP + CoA + Fatty acid (Iso-C15:0) <-> AMP + fa3coa,Iso-C15:0 CoA Isopentadecanoyl-CoA + Diphosphate in the cytosol. fatty-acid--CoA ligase (ISO15) (EC 6.2.1.3), encoded by ECP03047774_RS16265 or ECP03047774_RS09665 or ECP03047774_RS16270. MetaNetX MNXR27603.
- ATP + CoA + Fatty acid (iso-C16:0) <-> AMP + fa6coa,Iso-C16:0 CoA Isohexadecanoyl-CoA + Diphosphate in the cytosol. fatty-acid--CoA ligase (ISO16) (EC 6.2.1.3), encoded by ECP03047774_RS16270 or ECP03047774_RS09665 or ECP03047774_RS16265. MetaNetX MNXR27604.
- ATP + CoA + Fatty acid (Iso-C17:0) <-> AMP + fa11coa, Iso-C17:0 CoA Isoheptadecanoyl-CoA + Diphosphate in the cytosol. fatty-acid--CoA ligase (ISO17) (EC 6.2.1.3), encoded by ECP03047774_RS16265 or ECP03047774_RS09665 or ECP03047774_RS16270. MetaNetX MNXR27606.
- Acetoacetyl-CoA + H+ + NADH <-> (S)-3-hydroxybutanoyl-CoA(4-) + NAD+ in the cytosol. 3-hydroxyacyl-CoA dehydrogenase (acetoacetyl-CoA) (EC 1.1.1.35), encoded by unknown gene and (ECP03047774_RS20865 or ECP03047774_RS12550). MetaNetX MNXR2899.
- 3-Oxohexanoyl-CoA + H+ + NADH <-> (S)-3-Hydroxyhexanoyl-CoA + NAD+ in the cytosol. 3-hydroxyacyl-CoA dehydrogenase (3-oxohexanoyl-CoA) (EC 1.1.1.35), encoded by (ECP03047774_RS20865 or ECP03047774_RS12550) and unknown gene. MetaNetX MNXR2901.
- 3-Oxooctanoyl-CoA + H+ + NADH <-> (S)-3-Hydroxyoctanoyl-CoA + NAD+ in the cytosol. 3-hydroxyacyl-CoA dehydrogenase (3-oxooctanoyl-CoA) (EC 1.1.1.35), encoded by (ECP03047774_RS12550 or ECP03047774_RS20865) and unknown gene. MetaNetX MNXR2902.
- (S)-3-Hydroxyoctanoyl-CoA <-> H2O + trans-Oct-2-enoyl-CoA in the cytosol. 3-hydroxyacyl-CoA dehydratase (3-hydroxyoctanoyl-CoA) (EC 4.2.1.17), encoded by ECP03047774_RS20865 or ECP03047774_RS12550. MetaNetX MNXR1867.
- 3-Oxodecanoyl-CoA + H+ + NADH <-> (S)-3-Hydroxydecanoyl-CoA + NAD+ in the cytosol. 3-hydroxyacyl-CoA dehydrogenase (3-oxodecanoyl-CoA) (EC 1.1.1.35), encoded by unknown gene and (ECP03047774_RS20865 or ECP03047774_RS12550). MetaNetX MNXR2903.
- (S)-3-Hydroxydecanoyl-CoA <-> trans-Dec-2-enoyl-CoA + H2O in the cytosol. 3-hydroxyacyl-CoA dehydratase (3-hydroxydecanoyl-CoA) (EC 4.2.1.17), encoded by ECP03047774_RS12550 or ECP03047774_RS20865. MetaNetX MNXR1868.
- 3-Oxododecanoyl-CoA + H+ + NADH <-> (S)-3-Hydroxydodecanoyl-CoA + NAD+ in the cytosol. 3-hydroxyacyl-CoA dehydrogenase (3-oxododecanoyl-CoA) (EC 1.1.1.35), encoded by (ECP03047774_RS20865 or ECP03047774_RS12550) and unknown gene. MetaNetX MNXR2904.
- (S)-3-Hydroxydodecanoyl-CoA <-> trans-Dodec-2-enoyl-CoA + H2O in the cytosol. 3-hydroxyacyl-CoA dehydratase (3-hydroxydodecanoyl-CoA) (EC 4.2.1.17), encoded by ECP03047774_RS12550 or ECP03047774_RS20865. MetaNetX MNXR1869.
- 3-Oxotetradecanoyl-CoA + H+ + NADH <-> (S)-3-Hydroxytetradecanoyl-CoA + NAD+ in the cytosol. 3-hydroxyacyl-CoA dehydrogenase (3-oxotetradecanoyl-CoA) (EC 1.1.1.35), encoded by unknown gene and (ECP03047774_RS12550 or ECP03047774_RS20865). MetaNetX MNXR2905.
- (S)-3-Hydroxytetradecanoyl-CoA <-> H2O + trans-Tetradec-2-enoyl-CoA in the cytosol. 3-hydroxyacyl-CoA dehydratase (3-hydroxytetradecanoyl-CoA) (EC 4.2.1.17), encoded by ECP03047774_RS20865 or ECP03047774_RS12550. MetaNetX MNXR1870.
- 3-oxopalmitoyl-CoA(4-) + H+ + NADH <-> (S)-3-Hydroxyhexadecanoyl-CoA + NAD+ in the cytosol. 3-hydroxyacyl-CoA dehydrogenase (3-oxohexadecanoyl-CoA) (EC 1.1.1.35), encoded by unknown gene and (ECP03047774_RS20865 or ECP03047774_RS12550). MetaNetX MNXR2906.
- (S)-3-Hydroxyhexadecanoyl-CoA <-> H2O + trans-Hexadec-2-enoyl-CoA in the cytosol. 3-hydroxyacyl-CoA dehydratase (3-hydroxyhexadecanoyl-CoA) (EC 4.2.1.17), encoded by ECP03047774_RS12550 or ECP03047774_RS20865. MetaNetX MNXR1871.
- (3S)-3-Hydroxyadipyl-CoA + NAD+ -> H+ + NADH + 3-Oxoadipyl-CoA in the cytosol. 3-hydroxyadipyl-CoA dehydrogenase (NADH) (EC 1.1.1.35), encoded by unknown gene and (ECP03047774_RS20865 or ECP03047774_RS12550). MetaNetX MNXR60328.
- Acetyl-ACP + H+ + Malonyl-[acyl-carrier protein] -> acyl carrier protein + Acetoacetyl-ACP + CO2 in the cytosol. beta-ketoacyl-ACP synthase (EC 2.3.1.41), encoded by (ECP03047774_RS06100 and ECP03047774_RS06080) or ECP03047774_RS12465. MetaNetX MNXR83172.
- Acetoacetyl-ACP + H+ + NADPH <-> (3R)-3-Hydroxyacyl-[acyl-carrier protein] + NADP+ in the cytosol. 3-oxoacyl-[acyl-carrier-protein] reductase (n-C4:0) (EC 1.1.1.100), encoded by ECP03047774_RS06090 or ECP03047774_RS22850. MetaNetX MNXR74285.
- (3R)-3-Hydroxyacyl-[acyl-carrier protein] -> But-2-enoyl-[acyl-carrier protein] + H2O in the cytosol. 3-hydroxyacyl-[acyl-carrier-protein] dehydratase (n-C4:0) (EC 4.2.1.59), no gene assigned. MetaNetX MNXR71008.
- But-2-enoyl-[acyl-carrier protein] + H+ + NADH -> Butyryl-ACP (n-C4:0ACP) + NAD+ in the cytosol. enoyl-[acyl-carrier-protein] reductase (NADH) (n-C4:0) (EC 1.3.1.9), encoded by ECP03047774_RS07090.
- Butyryl-ACP (n-C4:0ACP) + H+ + Malonyl-[acyl-carrier protein] -> 3-Oxohexanoyl-[acyl-carrier protein] + acyl carrier protein + CO2 in the cytosol. 3-oxoacyl-[acyl-carrier-protein] synthase (n-C6:0) (EC 2.3.1.41), encoded by (ECP03047774_RS06100 and ECP03047774_RS06080) or ECP03047774_RS12465. MetaNetX MNXR81385.
- 3-Oxohexanoyl-[acyl-carrier protein] + H+ + NADPH <-> (R)-3-Hydroxyhexanoyl-[acyl-carrier protein] + NADP+ in the cytosol. 3-oxoacyl-[acyl-carrier-protein] reductase (n-C6:0) (EC 1.1.1.100), encoded by ECP03047774_RS22850 or ECP03047774_RS06090. MetaNetX MNXR68190.
- (R)-3-Hydroxyhexanoyl-[acyl-carrier protein] -> H2O + trans-Hex-2-enoyl-[acyl-carrier protein] in the cytosol. 3-hydroxyacyl-[acyl-carrier-protein] dehydratase (n-C6:0) (EC 4.2.1.59), no gene assigned. MetaNetX MNXR68177.
- H+ + NADH + trans-Hex-2-enoyl-[acyl-carrier protein] -> Hexanoyl-ACP (n-C6:0ACP) + NAD+ in the cytosol. enoyl-[acyl-carrier-protein] reductase (NADH) (n-C6:0) (EC 1.3.1.9), encoded by ECP03047774_RS07090. MetaNetX MNXR68780.
- H+ + Hexanoyl-ACP (n-C6:0ACP) + Malonyl-[acyl-carrier protein] -> 3-Oxooctanoyl-[acyl-carrier protein] + acyl carrier protein + CO2 in the cytosol. 3-oxoacyl-[acyl-carrier-protein] synthase (n-C8:0) (EC 2.3.1.41), encoded by (ECP03047774_RS06080 and ECP03047774_RS06100) or ECP03047774_RS12465. MetaNetX MNXR81386.
- 3-Oxooctanoyl-[acyl-carrier protein] + H+ + NADPH <-> (R)-3-Hydroxyoctanoyl-[acyl-carrier protein] + NADP+ in the cytosol. 3-oxoacyl-[acyl-carrier-protein] reductase (n-C8:0) (EC 1.1.1.100), encoded by ECP03047774_RS06090 or ECP03047774_RS22850. MetaNetX MNXR68191.
- (R)-3-Hydroxyoctanoyl-[acyl-carrier protein] -> H2O + trans-Oct-2-enoyl-[acyl-carrier protein] in the cytosol. 3-hydroxyacyl-[acyl-carrier-protein] dehydratase (n-C8:0) (EC 4.2.1.59), no gene assigned. MetaNetX MNXR68178.
- H+ + NADH + trans-Oct-2-enoyl-[acyl-carrier protein] -> NAD+ + Octanoyl-ACP (n-C8:0ACP) in the cytosol. enoyl-[acyl-carrier-protein] reductase (NADH) (n-C8:0) (EC 1.3.1.9), encoded by ECP03047774_RS07090. MetaNetX MNXR68782.
- H+ + Malonyl-[acyl-carrier protein] + Octanoyl-ACP (n-C8:0ACP) -> 3-Oxodecanoyl-[acyl-carrier protein] + acyl carrier protein + CO2 in the cytosol. 3-oxoacyl-[acyl-carrier-protein] synthase (n-C10:0) (EC 2.3.1.41), encoded by (ECP03047774_RS06080 and ECP03047774_RS06100) or ECP03047774_RS12465. MetaNetX MNXR81380.
- 3-Oxodecanoyl-[acyl-carrier protein] + H+ + NADPH <-> (R)-3-Hydroxydecanoyl-[acyl-carrier protein] + NADP+ in the cytosol. 3-oxoacyl-[acyl-carrier-protein] reductase (n-C10:0) (EC 1.1.1.100), encoded by ECP03047774_RS06090 or ECP03047774_RS22850. MetaNetX MNXR68183.
- (R)-3-Hydroxydecanoyl-[acyl-carrier protein] -> H2O + trans-Dec-2-enoyl-[acyl-carrier protein] in the cytosol. 3-hydroxyacyl-[acyl-carrier-protein] dehydratase (n-C10:0) (EC 4.2.1.59), no gene assigned. MetaNetX MNXR68167.
- H+ + NADH + trans-Dec-2-enoyl-[acyl-carrier protein] -> Decanoyl-ACP (n-C10:0ACP) + NAD+ in the cytosol. enoyl-[acyl-carrier-protein] reductase (NADH) (n-C10:0) (EC 1.3.1.9), encoded by ECP03047774_RS07090. MetaNetX MNXR68768.
- Decanoyl-ACP (n-C10:0ACP) + H+ + Malonyl-[acyl-carrier protein] -> 3-Oxododecanoyl-[acyl-carrier protein] + acyl carrier protein + CO2 in the cytosol. 3-oxoacyl-[acyl-carrier-protein] synthase (n-C12:0) (EC 2.3.1.41), encoded by (ECP03047774_RS06080 and ECP03047774_RS06100) or ECP03047774_RS12465. MetaNetX MNXR81381.
- 3-Oxododecanoyl-[acyl-carrier protein] + H+ + NADPH <-> (R)-3-Hydroxydodecanoyl-[acyl-carrier protein] + NADP+ in the cytosol. 3-oxoacyl-[acyl-carrier-protein] reductase (n-C12:0) (EC 1.1.1.100), encoded by ECP03047774_RS06090 or ECP03047774_RS22850. MetaNetX MNXR68184.
- (R)-3-Hydroxydodecanoyl-[acyl-carrier protein] -> H2O + trans-Dodec-2-enoyl-[acyl-carrier protein] in the cytosol. 3-hydroxyacyl-[acyl-carrier-protein] dehydratase (n-C12:0) (EC 4.2.1.59), no gene assigned. MetaNetX MNXR68168.
- H+ + NADH + trans-Dodec-2-enoyl-[acyl-carrier protein] -> Dodecanoyl-ACP (n-C12:0ACP) + NAD+ in the cytosol. enoyl-[acyl-carrier-protein] reductase (NADH) (n-C12:0) (EC 1.3.1.9), encoded by ECP03047774_RS07090. MetaNetX MNXR68770.
- Dodecanoyl-ACP (n-C12:0ACP) + H+ + Malonyl-[acyl-carrier protein] -> 3-Oxotetradecanoyl-[acyl-carrier protein] + acyl carrier protein + CO2 in the cytosol. 3-oxoacyl-[acyl-carrier-protein] synthase (n-C14:0) (EC 2.3.1.41), encoded by (ECP03047774_RS06080 and ECP03047774_RS06100) or ECP03047774_RS12465. MetaNetX MNXR81382.
- 3-Oxotetradecanoyl-[acyl-carrier protein] + H+ + NADPH <-> (R)-3-Hydroxytetradecanoyl-[acyl-carrier protein] + NADP+ in the cytosol. 3-oxoacyl-[acyl-carrier-protein] reductase (n-C14:0) (EC 1.1.1.100), encoded by ECP03047774_RS06090 or ECP03047774_RS22850. MetaNetX MNXR68185.
- (R)-3-Hydroxytetradecanoyl-[acyl-carrier protein] -> H2O + trans-Tetradec-2-enoyl-[acyl-carrier protein] in the cytosol. 3-hydroxyacyl-[acyl-carrier-protein] dehydratase (n-C14:0) (EC 4.2.1.59), no gene assigned. MetaNetX MNXR68170.
- H+ + NADH + trans-Tetradec-2-enoyl-[acyl-carrier protein] -> Myristoyl-ACP (n-C14:0ACP) + NAD+ in the cytosol. enoyl-[acyl-carrier-protein] reductase (NADH) (n-C14:0) (EC 1.3.1.9), encoded by ECP03047774_RS07090. MetaNetX MNXR68773.
- H+ + Malonyl-[acyl-carrier protein] + Myristoyl-ACP (n-C14:0ACP) -> 3-Oxohexadecanoyl-[acyl-carrier protein] + acyl carrier protein + CO2 in the cytosol. 3-oxoacyl-[acyl-carrier-protein] synthase (n-C16:0) (EC 2.3.1.41), encoded by (ECP03047774_RS06100 and ECP03047774_RS06080) or ECP03047774_RS12465. MetaNetX MNXR81383.
- 3-Oxohexadecanoyl-[acyl-carrier protein] + H+ + NADPH <-> R-3-hydroxypalmitoyl-[acyl-carrier protein] + NADP+ in the cytosol. 3-oxoacyl-[acyl-carrier-protein] reductase (n-C16:0) (EC 1.1.1.100), encoded by ECP03047774_RS22850 or ECP03047774_RS06090. MetaNetX MNXR68186.
- R-3-hydroxypalmitoyl-[acyl-carrier protein] -> H2O + trans-Hexadec-2-enoyl-[acyl-carrier protein] in the cytosol. 3-hydroxyacyl-[acyl-carrier-protein] dehydratase (n-C16:0) (EC 4.2.1.59), no gene assigned. MetaNetX MNXR68172.
- H+ + NADH + trans-Hexadec-2-enoyl-[acyl-carrier protein] -> NAD+ + Palmitoyl-ACP (n-C16:0ACP) in the cytosol. enoyl-[acyl-carrier-protein] reductase (NADH) (n-C16:0) (EC 1.3.1.9), encoded by ECP03047774_RS07090. MetaNetX MNXR74372.
- H+ + Malonyl-[acyl-carrier protein] + Palmitoyl-ACP (n-C16:0ACP) -> 3-Oxooctadecanoyl-[acyl-carrier protein] + acyl carrier protein + CO2 in the cytosol. 3-oxoacyl-[acyl-carrier-protein] synthase (n-C18:0) (EC 2.3.1.41), encoded by ECP03047774_RS06080 and ECP03047774_RS06100. MetaNetX MNXR79893.
- 3-Oxooctadecanoyl-[acyl-carrier protein] + H+ + NADPH <-> (R)-3-Hydroxyoctadecanoyl-[acyl-carrier protein] + NADP+ in the cytosol. 3-oxoacyl-[acyl-carrier-protein] reductase (n-C18:0) (EC 1.1.1.100), encoded by ECP03047774_RS22850 or ECP03047774_RS06090. MetaNetX MNXR27735.
- (R)-3-Hydroxyoctadecanoyl-[acyl-carrier protein] -> H2O + trans-octadec-2-enoyl-[acyl-carrier protein] in the cytosol. 3-hydroxyacyl-[acyl-carrier-protein] dehydratase (n-C18:0) (EC 4.2.1.59), no gene assigned. MetaNetX MNXR27736.
- H+ + NADH + trans-octadec-2-enoyl-[acyl-carrier protein] -> NAD+ + Octadecanoyl-ACP (n-C18:0ACP) in the cytosol. enoyl-[acyl-carrier-protein] reductase (NADH) (n-C18:0) (EC 1.3.1.9), encoded by ECP03047774_RS07090. MetaNetX MNXR27738.

Genes: ECP03047774_RS06090, ECP03047774_RS22850, ECP03047774_RS06080, ECP03047774_RS06100, ECP03047774_RS12465, ECP03047774_RS07090, ECP03047774_RS20865, ECP03047774_RS12550, ECP03047774_RS22840, ECP03047774_RS09665, ECP03047774_RS16265, ECP03047774_RS16270